One subsystem of KBase model GCF_000828475.1, a genome-scale metabolic model of Methyloceanibacter caenitepidi: 6 reactions and 6 genes.
The model file names no subsystems; reactions are grouped by the subsystem or pathway that their identifiers have in BiGG, VMH, KEGG or MetaCyc, so a group may be only a fragment of its pathway.

1. ATP:4-amino-5-hydroxymethyl-2-methylpyrimidine 5-phosphotransferase, EC 2.7.1.49
   ATP + Toxopyrimidine ⇌ ADP + H+ + 4-Amino-5-phosphomethyl-2-methylpyrimidine  (cytosol)
   Genes: GL4_RS07985

2. ATP:4-amino-2-methyl-5-phosphomethylpyrimidine phosphotransferase, EC 2.7.4.7
   ATP + H+ + 4-Amino-5-phosphomethyl-2-methylpyrimidine ⇌ ADP + 4-Amino-2-methyl-5-diphosphomethylpyrimidine  (cytosol)
   Genes: GL4_RS07985

3. 2-methyl-4-amino-5-hydroxymethylpyrimidine-diphosphate:4-methyl-5-(2-phosphoethyl)-thiazole 2-methyl-4-aminopyridine-5-methenyltransferase, EC 2.5.1.3
   4-Methyl-5--2-phosphoethyl-thiazole + 4-Amino-2-methyl-5-diphosphomethylpyrimidine ⇌ PPi + Thiamine phosphate  (cytosol)
   Genes: GL4_RS15305 and GL4_RS14655

4. ATP:thiamin-phosphate phosphotransferase, EC 2.7.4.16
   ATP + H+ + Thiamine phosphate ⇌ ADP + TPP  (cytosol)
   Genes: GL4_RS09565

5. glycine oxidase, EC 1.4.3.19
   Glycine → 3 H+ + Iminoglycine  (cytosol)
   Genes: GL4_RS15290

6. 1-Deoxy-D-xylulose-5-phosphate pyruvate-lyase (carboxylating), EC 2.2.1.7
   Pyruvate + H+ + Glyceraldehyde3-phosphate → CO2 + 1-deoxy-D-xylulose5-phosphate  (cytosol)
   Genes: GL4_RS05195

Subsystem: Thiamine metabolism